One subsystem of AGORA2 Fusobacterium periodonticum 1 1 41FAA, a genome-scale metabolic model of Fusobacterium periodonticum 1 1 41FAA, version 2.01: 11 reactions and 9 genes.

reaction | equation | compartment | EC | gene rule | PMID
adenylsuccinate lyase | N6-(1,2-Dicarboxyethyl)-AMP <=> AMP + Fumarate | cytosol | 4.3.2.2 | 469621.3.peg.1647 | -
adenylosuccinate lyase | (S)-2-[5-Amino-1-(5-phospho-D-ribosyl)imidazole-4-carboxamido]succinate <=> 5-Amino-1-(5-Phospho-D-ribosyl)imidazole-4-carboxamide + Fumarate | cytosol | 4.3.2.2 | 469621.3.peg.1647 | -
Phosphoribosylaminoimidazolecarboxamide Formyltransferase | 10-Formyltetrahydrofolate + 5-Amino-1-(5-Phospho-D-ribosyl)imidazole-4-carboxamide <=> 5-Formamido-1-(5-phospho-D-ribosyl)imidazole-4-carboxamide + 5,6,7,8-Tetrahydrofolate | cytosol | 2.1.2.3 | 469621.3.peg.966 | -
IMP Cyclohydrolase | Water + IMP <=> 5-Formamido-1-(5-phospho-D-ribosyl)imidazole-4-carboxamide | cytosol | 2.1.2.3, 3.5.4.10 | 469621.3.peg.966 | -
Glutamine Phosphoribosyldiphosphate Amidotransferase | L-glutamine + Water + 5-Phospho-alpha-D-ribose 1-diphosphate => L-glutamate + Diphosphate + 5-Phospho-beta-D-ribosylamine | cytosol | 2.4.2.14 | 469621.3.peg.963 | -
phosphoribosylglycinamide synthetase | ATP + Glycine + 5-Phospho-beta-D-ribosylamine => ADP + N1-(5-Phospho-D-ribosyl)glycinamide + proton + hydrogenphosphate | cytosol | 6.3.4.13 | 469621.3.peg.968 | -
phosphoribosylglycinamide formyltransferase, irreversible | 10-Formyltetrahydrofolate + N1-(5-Phospho-D-ribosyl)glycinamide => N2-Formyl-N1-(5-phospho-D-ribosyl)glycinamide + proton + 5,6,7,8-Tetrahydrofolate | cytosol | 2.1.2.2 | 469621.3.peg.965 | -
Phosphoribosylformylglycinamidine Synthase | ATP + N2-Formyl-N1-(5-phospho-D-ribosyl)glycinamide + L-glutamine + Water => ADP + 2-(Formamido)-N1-(5-phospho-D-ribosyl)acetamidine + L-glutamate + proton + hydrogenphosphate | cytosol | 6.3.5.3 | 469621.3.peg.960 | -
phosphoribosylaminoimidazole synthase | ATP + 2-(Formamido)-N1-(5-phospho-D-ribosyl)acetamidine => ADP + 5-amino-1-(5-phospho-D-ribosyl)imidazole + 2 proton + hydrogenphosphate | cytosol | 6.3.3.1 | 469621.3.peg.964 | -
Phosphoribosylaminoimidazole carboxylase | 5-amino-1-(5-phospho-D-ribosyl)imidazole + ATP + Bicarbonate => 5-amino-1-(5-phospho-D-ribosyl)imidazole-4-carboxylate + ADP + proton + hydrogenphosphate | cytosol | 4.1.1.21 | 469621.3.peg.961 | -
phosphoribosylaminoimidazolesuccinocarboxamide synthase | 5-amino-1-(5-phospho-D-ribosyl)imidazole-4-carboxylate + L-aspartate + ATP => (S)-2-[5-Amino-1-(5-phospho-D-ribosyl)imidazole-4-carboxamido]succinate + ADP + proton + hydrogenphosphate | cytosol | 6.3.2.6 | 469621.3.peg.962 | -

Genes: 469621.3.peg.1647, 469621.3.peg.966, 469621.3.peg.961, 469621.3.peg.965, 469621.3.peg.963, 469621.3.peg.968, 469621.3.peg.964, 469621.3.peg.962, 469621.3.peg.960

Subsystem: Purine synthesis